Glyoxylate and dicarboxylate metabolism in Saccharomyces cerevisiae S288C
Subsystem of The Consensus Genome-Scale Metabolic Model of Yeast (hongzhonglu/digital_cell_course), a genome-scale metabolic model of Saccharomyces cerevisiae S288C. It holds 7 reactions and 3 genes.

- 2 hydrogen peroxide => 2 H2O + oxygen in the cytoplasm. catalase (EC 1.11.1.6), encoded by CTT1 [YGR088W]. PMID 3536508. KEGG ID curated (PR #220)
- formate + NAD => carbon dioxide + NADH in the cytoplasm. formate dehydrogenase (EC 1.2.1.2), encoded by FDH1 [YOR388C].
- H2O + 2-phosphoglycolate => phosphate + glycolate in the cytoplasm. 2-phosphoglycolate phosphohydrolase (EC 3.1.3.18), no gene assigned. added after the Biolog update (PR #149); rhea:14369;2-phosphoglycolate_P Source
- NAD + glycolate <=> glyoxylate + H+ + NADH in the cytoplasm. Glycolate:NAD+ oxidoreductase (EC 1.1.1.26), encoded by GOR1 [YNL274C]. added after new annotation (PR #142)
- 3-oxalomalate(3-) <=> glyoxylate + oxaloacetate in the cytoplasm. 3-oxalomalate glyoxylate-lyase (oxaloacetate-forming) (EC 4.1.3.13), no gene assigned. added after the Biolog update (PR #149); rhea:22032;3-oxalomalate(3-)_C Source
- coenzyme A + H+ + 2-hydroxyglutarate <=> glyoxylate + H2O + propionyl-CoA in the cytoplasm. seed:rxn00681, no gene assigned. metabolites observed in metabolomics data (PR #156) | model.S(400,3932) curated (PR #222) | model.S(601,3932) curated (PR #222) | model.S(610,3932) curated (PR #222)
- glyoxylate + H2O + propionyl-CoA => coenzyme A + H+ + (2R,3S)-3-methylmalate in the cytoplasm. malate/beta-methylmalate synthase (EC 2.3.3.-), no gene assigned. metabolites observed in metabolomics data (PR #156)

Genes: CTT1, FDH1, GOR1